Path2Models BMID000000140362: Steroid hormone biosynthesis
Organism: Rhodococcus sp. (strain RHA1)
4 reactions and 4 genes.
The model assigns no subsystems; reactions are grouped by the KEGG pathway of their KEGG reaction, so a group may be only a fragment of its pathway. Arrows are two-way because the pipeline did not curate directions.

1. 17alpha-Hydroxypregnenolone:NAD+ 3-oxidoreductase, EC 1.1.1.145, 5.3.3.1
   H(+) + NADH(2-) + 17alpha-hydroxyprogesterone ⇌ 17alpha-hydroxypregnenolone + NAD(+)  (intracellular)
   Genes: RHA1_ro03609 or RHA1_ro09001

2. 3beta-Hydroxyandrost-5-en-17-one:NAD+ 3-oxidoreductase/delta5-delta-4 isomerase, EC 1.1.1.145, 5.3.3.1
   H(+) + NADH(2-) + androstenedione ⇌ dehydroepiandrosterone + NAD(+)  (intracellular)
   Genes: RHA1_ro03609 or RHA1_ro09001

3. Pregnenolone:NAD+ 3-oxidoreductase, EC 1.1.1.145, 1.1.1.51, 5.3.3.1
   H(+) + NADH(2-) + progesterone ⇌ pregnenolone + NAD(+)  (intracellular)
   Genes: RHA1_ro03609 or RHA1_ro09001

4. Pregnanediol:NAD+ oxidoreductase, EC 1.1.1.53
   H(+) + NADH(2-) + 3beta-hydroxy-5beta-pregnan-20-one ⇌ Pregnanediol + NAD(+)  (intracellular)
   Genes: RHA1_ro01882 or RHA1_ro05413